Path2Models BMID000000142766: Nicotinate and nicotinamide metabolism
Organism: Pseudomonas fluorescens A506
17 reactions and 16 genes.
The model assigns no subsystems; reactions are grouped by the KEGG pathway of their KEGG reaction, so a group may be only a fragment of its pathway. Arrows are two-way because the pipeline did not curate directions.

reaction | equation | compartment | EC | gene rule | PMID
MNXR60407_i: L-aspartate:NADP+ oxidoreductase (deaminating) | H(+) + H(+) + Iminoaspartate + NADPH <=> L-aspartate(1-) + NADP(+) | intracellular | 1.4.1.21 | PflA506_5348 or PflA506_1398 | -
MNXR55081_i: L-aspartate:NAD+ oxidoreductase (deaminating) | H(+) + H(+) + NADH(2-) + Iminoaspartate <=> L-aspartate(1-) + NAD(+) | intracellular | 1.4.1.21 | PflA506_5348 or PflA506_1398 | -
MNXR55085_i: L-aspartate:oxygen oxidoreductase | H(+) + hydrogen peroxide + Iminoaspartate <=> dioxygen + L-aspartate(1-) | intracellular | 1.4.3.16 | PflA506_1398 or PflA506_5348 | -
MNXR3769_i: deamido-NAD+:ammonia ligase (AMP-forming) | H(+) + diphosphate(3-) + AMP + NAD(+) <=> NH4(+) + ATP + deamido-NAD(2-) | intracellular | 6.3.1.5, 6.3.5.1 | PflA506_0534 | -
MNXR1659_i: Deamino-NAD+ nucleotidohydrolase | H2O + deamido-NAD(2-) <=> 2 H(+) + AMP + nicotinate beta-D-ribonucleotide | intracellular | 3.6.1.22, 3.6.1.9 | PflA506_2916 | -
MNXR55770_i: Nicotinate-nucleotide:pyrophosphate phosphoribosyltransferase (carboxylating) | 2 H(+) + 5-phosphoribosyl diphosphate + quinolinate(2-) <=> diphosphate(3-) + CO(2) + nicotinate beta-D-ribonucleotide | intracellular | 2.4.2.19 | PflA506_0786 | -
MNXR3870_i: Nicotinate D-ribonucleotide phosphohydrolase | nicotinate beta-D-ribonucleotide + H2O <=> beta-D-ribosylnicotinate + phosphate | intracellular | 3.1.3.5 | PflA506_1261 or PflA506_1756 | -
MNXR3836_i: ATP:nicotinamide-nucleotide adenylyltransferase | H(+) + nicotinate beta-D-ribonucleotide + ATP <=> diphosphate(3-) + deamido-NAD(2-) | intracellular | 2.7.7.1, 2.7.7.18 | PflA506_4718 | -
MNXR33034_i: Deamido-NAD+:L-glutamine amido-ligase (AMP-forming) | H2O + ATP + deamido-NAD(2-) + L-glutamine zwitterion <=> H(+) + diphosphate(3-) + AMP + NAD(+) + L-glutamate | intracellular | 6.3.1.5, 6.3.5.1 | PflA506_0534 | -
MNXR3745_i: NAD+ phosphohydrolase | H2O + NAD(+) <=> 2 H(+) + AMP + beta-nicotinamide D-ribonucleotide | intracellular | 3.6.1.22, 3.6.1.9, 6.5.1.2 | PflA506_2916 | -
MNXR3827_i: ATP:nicotinamide-nucleotide adenylyltransferase | H(+) + ATP + beta-nicotinamide D-ribonucleotide <=> diphosphate(3-) + NAD(+) | intracellular | 2.7.7.1, 2.7.7.18 | PflA506_4718 | -
MNXR3759_i: ATP:NAD+ 2'-phosphotransferase | H(+) + NADP(+) + ADP <=> ATP + NAD(+) | intracellular | 2.7.1.23 | PflA506_2486 or PflA506_0108 or PflA506_0109 or PflA506_0110 or PflA506_1582 | -
MNXR3771_i: NADPH:NAD+ oxidoreductase | NADPH + NAD(+) <=> NADH(2-) + NADP(+) | intracellular | 1.6.1.1, 1.6.1.2 | PflA506_1582 or PflA506_0108 or PflA506_0109 or PflA506_0110 or PflA506_2486 | -
MNXR55749_i: Nicotinate D-ribonucleotide:diphosphate phosphoribosyltransferase | H(+) + nicotinate + 5-phosphoribosyl diphosphate <=> diphosphate(3-) + nicotinate beta-D-ribonucleotide | intracellular | 2.4.2.11 | PflA506_0535 | -
MNXR15016_i: Nicotinamide ribonucleotide phosphohydrolase | H2O + beta-nicotinamide D-ribonucleotide <=> beta-nicotinamide D-riboside + phosphate | intracellular | 3.1.3.5 | PflA506_1261 or PflA506_1756 | -
MNXR3835_i: Nicotinamide amidohydrolase | H2O + nicotinamide <=> NH4(+) + nicotinate | intracellular | 3.5.1.19 | PflA506_3105 | -
MNXR55871_i: glycerone phosphate:iminosuccinate alkyltransferase (cyclizing) | Iminoaspartate + glycerone phosphate <=> 2 H2O + quinolinate(2-) + phosphate | intracellular | 2.5.1.72 | PflA506_4202 | -

Genes: PflA506_5348, PflA506_1398, PflA506_2916, PflA506_4202, PflA506_0786, PflA506_1261, PflA506_1756, PflA506_4718, PflA506_0534, PflA506_0535, PflA506_3105, PflA506_2486, PflA506_0108, PflA506_0109, PflA506_0110, PflA506_1582